1382922.3 (emmamglass/PATHGENN): Biotin metabolism
Organism: Helicobacter pylori oki128
6 reactions and 5 genes.
The model file names no subsystems; reactions are grouped by the subsystem or pathway that their identifiers have in BiGG, VMH, KEGG or MetaCyc, so a group may be only a fragment of its pathway.
Gene identifiers with a prefix, such as hpyd:HPOKI128_05395, appear to be sequence matches in KEGG and can belong to other species.

reaction | equation | compartment | EC | gene rule | PMID
rxn00792_c: Biotin:CoA ligase (AMP-forming) | BIOT + ATP => Biotinyl-5-AMP + PPi | cytosol | 6.2.1.11, 6.3.4.10, 6.3.4.11 | hpyd:HPOKI128_05395 | -
rxn06864_c: Biotinyl-5'-AMP:apo-[carboxylase] ligase (AMP-forming) | Apo-[carboxylase] + Biotinyl-5-AMP <=> Holo-[carboxylase] + AMP + 2 H+ | cytosol | 6.3.4.10, 6.3.4.11, 6.3.4.15 | hpyd:HPOKI128_05395 | -
rxn02297_c: 6-Carboxyhexanoyl-Coa:L-Alanine C-Carboxyhexanoyltransferase (Decarboxylating) | Pimeloyl-CoA + L-Alanine + H+ <=> 8-Amino-7-oxononanoate + CoA + CO2 | cytosol | 2.3.1.47 | hpyd:HPOKI128_02855 | -
rxn27779_c: 7,8-diaminonanoate transaminase | 8-Amino-7-oxononanoate + S-Adenosyl-L-methionine <=> 7-8-Diaminononanoate + S-Adenosyl-4-methylthio-2-oxobutanoate | cytosol | 2.6.1.62 | hpyd:HPOKI128_04685 | -
rxn27785_c: 7,8-Diaminononanoate:carbon-dioxide cyclo-ligase | ATP + CO2 + 7-8-Diaminononanoate => Dethiobiotin + ADP + Phosphate + 3 H+ | cytosol | 6.3.3.3 | hpyd:HPOKI128_06100 | -
rxn16385_c: S-Adenosyl-L-Methionine:Malonyl-Coa O-Methyltransferase | S-Adenosyl-L-methionine + Malonyl-CoA <=> Malonyl-CoA methyl ester + S-Adenosyl-homocysteine | cytosol | 2.1.1.197 | hpyd:HPOKI128_07645 | -

Genes: hpyd:HPOKI128_05395, hpyd:HPOKI128_04685, hpyd:HPOKI128_06100, hpyd:HPOKI128_02855, hpyd:HPOKI128_07645